ModelinRefCondition_ade (SystemsBioinformatics/cbmpy): Starch and sucrose metabolism
Organism: an organism or community that the file does not name
3 reactions.
The model file names no subsystems; reactions are grouped by the subsystem or pathway that their identifiers have in BiGG, VMH, KEGG or MetaCyc, so a group may be only a fragment of its pathway.

1. glucosylglycerol-phosphate synthase (GGPS), EC 2.4.1.213
   Glycerol 3-phosphate + ADPglucose -> ADP + H+ + 2-(beta-D-Glucosyl)-sn-glycerol 3-phosphate  (cytosol)

2. glucosylglycerol 3-phosphatase (GGPP), EC 3.1.3.69
   H2O + 2-(beta-D-Glucosyl)-sn-glycerol 3-phosphate -> Phosphate + 2-(beta-D-Glucosyl)-sn-glycerol  (cytosol)

3. alpha-glucosidase (MALT), EC 3.2.1.20
   H2O + Maltose -> 2 D-Glucose  (cytosol)